Microbial metabolism in diverse environments - Corynebacterium atrinae (part 1 of 2)
KEGG pathway catr01120
Organism: Corynebacterium atrinae (Prokaryotes > Bacteria > Actinomycetota > Corynebacterium)
The steps and any description are KEGG's general ones. This genome's genes are matched to them by orthology.
Class: Pathway map

Pentose phosphate pathway (Pentose phosphate cycle) (module M00004, complete in this genome):
(1) beta-D-Glucose 6-phosphate <=> D-Glucono-1,5-lactone 6-phosphate. beta-D-Glucose 6-phosphate + NADP+ <=> D-Glucono-1,5-lactone 6-phosphate + NADPH + H+ (R02736, EC 1.1.1.363, 1.1.1.49). Catalysed by glucose-6-phosphate 1-dehydrogenase: zwf (CATRI_06860). Alternatively: beta-D-Glucose 6-phosphate + NAD+ <=> D-Glucono-1,5-lactone 6-phosphate + NADH + H+ (R10907, EC 1.1.1.363). Catalysed by glucose-6-phosphate 1-dehydrogenase: zwf.
(2) D-Glucono-1,5-lactone 6-phosphate <=> 6-Phospho-D-gluconate. D-Glucono-1,5-lactone 6-phosphate + H2O <=> 6-Phospho-D-gluconate (R02035, EC 3.1.1.31). Catalysed by 6-phosphogluconolactonase: pgl (CATRI_06870).
(3) 6-Phospho-D-gluconate <=> D-Ribulose 5-phosphate. 6-Phospho-D-gluconate + NADP+ <=> D-Ribulose 5-phosphate + CO2 + NADPH + H+ (R01528, EC 1.1.1.44). Catalysed by 6-phosphogluconate dehydrogenase: gndA (CATRI_06275). Alternatively: 6-Phospho-D-gluconate + NAD+ <=> D-Ribulose 5-phosphate + CO2 + NADH + H+ (R10221, EC 1.1.1.343). Catalysed by 6-phosphogluconate dehydrogenase: gndA.
(4) D-Ribulose 5-phosphate <=> D-Xylulose 5-phosphate (R01529, EC 5.1.3.1). Catalysed by ribulose-phosphate 3-epimerase: rpe (CATRI_06950).
(5) From the product of step 3: D-Ribulose 5-phosphate <=> D-Ribose 5-phosphate. D-Ribose 5-phosphate <=> D-Ribulose 5-phosphate (R01056, EC 5.3.1.6). Catalysed by ribose 5-phosphate isomerase B: rpiB (CATRI_09910).
(6) D-Ribose 5-phosphate + D-Xylulose 5-phosphate <=> Sedoheptulose 7-phosphate + D-Glyceraldehyde 3-phosphate. Sedoheptulose 7-phosphate + D-Glyceraldehyde 3-phosphate <=> D-Ribose 5-phosphate + D-Xylulose 5-phosphate (R01641, EC 2.2.1.1). Catalysed by transketolase: tkt (CATRI_06850).
(7) Sedoheptulose 7-phosphate + D-Glyceraldehyde 3-phosphate <=> D-Erythrose 4-phosphate + D-Fructose 6-phosphate (R08575, EC 2.2.1.2). Catalysed by transaldolase: tal (CATRI_06855).
(8) D-Erythrose 4-phosphate + D-Xylulose 5-phosphate <=> D-Fructose 6-phosphate + D-Glyceraldehyde 3-phosphate. D-Fructose 6-phosphate + D-Glyceraldehyde 3-phosphate <=> D-Erythrose 4-phosphate + D-Xylulose 5-phosphate (R01067, EC 2.2.1.1). Catalysed by transketolase: tkt.
(9) D-Fructose 6-phosphate <=> alpha-D-Glucose 6-phosphate. alpha-D-Glucose 6-phosphate <=> D-Fructose 6-phosphate (R13199, EC 5.3.1.9). Catalysed by glucose-6-phosphate isomerase: pgi (CATRI_03490).
(10) alpha-D-Glucose 6-phosphate <=> beta-D-Glucose 6-phosphate (R02739, EC 5.1.3.15, 5.3.1.9). Catalysed by glucose-6-phosphate 1-epimerase: yeaD (CATRI_09520); glucose-6-phosphate isomerase: pgi.

Benzoate degradation, benzoate => catechol / methylbenzoate => methylcatechol (module M00551, complete in this genome):
(1) Benzoate <=> (1R,6S)-1,6-Dihydroxycyclohexa-2,4-diene-1-carboxylate. Benzoate + NADH + H+ + Oxygen <=> (1R,6S)-1,6-Dihydroxycyclohexa-2,4-diene-1-carboxylate + NAD+ (R05621, EC 1.14.12.10). Catalysed by benzoate/toluate 1,2-dioxygenase subunit alpha: cbdA (CATRI_09840); benzoate/toluate 1,2-dioxygenase subunit beta: cbdB (CATRI_09845); benzoate/toluate 1,2-dioxygenase reductase component: benC (CATRI_09850).
(2) (1R,6S)-1,6-Dihydroxycyclohexa-2,4-diene-1-carboxylate <=> Catechol. (1R,6S)-1,6-Dihydroxycyclohexa-2,4-diene-1-carboxylate + NAD+ <=> Catechol + NADH + CO2 + H+ (R00813, EC 1.3.1.25). Catalysed by dihydroxycyclohexadiene carboxylate dehydrogenase: ycdF (CATRI_09855).
(3) New starting compound: Toluate <=> cis-1,2-Dihydroxy-4-methylcyclohexa-3,5-diene-1-carboxylate. Toluate + Oxygen + NADH + H+ <=> cis-1,2-Dihydroxy-4-methylcyclohexa-3,5-diene-1-carboxylate + NAD+ (R05290, EC 1.14.12.-). Catalysed by benzoate/toluate 1,2-dioxygenase subunit alpha: cbdA; benzoate/toluate 1,2-dioxygenase subunit beta: cbdB; benzoate/toluate 1,2-dioxygenase reductase component: benC.
(4) cis-1,2-Dihydroxy-4-methylcyclohexa-3,5-diene-1-carboxylate <=> 4-Methylcatechol. cis-1,2-Dihydroxy-4-methylcyclohexa-3,5-diene-1-carboxylate + NAD+ <=> 4-Methylcatechol + CO2 + NADH + H+ (R05292, EC 1.3.1.67). Catalysed by dihydroxycyclohexadiene carboxylate dehydrogenase: ycdF.
(5) New starting compound: o-Toluate <=> 1,2-Dihydroxy-6-methylcyclohexa-3,5-dienecarboxylate. o-Toluate + Oxygen + NADH + H+ <=> 1,2-Dihydroxy-6-methylcyclohexa-3,5-dienecarboxylate + NAD+ (R05428, EC 1.14.12.-). Catalysed by benzoate/toluate 1,2-dioxygenase subunit alpha: cbdA; benzoate/toluate 1,2-dioxygenase subunit beta: cbdB; benzoate/toluate 1,2-dioxygenase reductase component: benC.
(6) 1,2-Dihydroxy-6-methylcyclohexa-3,5-dienecarboxylate <=> 2,3-Dihydroxytoluene. 1,2-Dihydroxy-6-methylcyclohexa-3,5-dienecarboxylate + NAD+ <=> 2,3-Dihydroxytoluene + NADH + CO2 + H+ (R05314, EC 1.3.1.68). Catalysed by dihydroxycyclohexadiene carboxylate dehydrogenase: ycdF.
(7) New starting compound: m-Methylbenzoate <=> 1,6-Dihydroxy-5-methylcyclohexa-2,4-dienecarboxylate. m-Methylbenzoate + NADH + Oxygen + H+ <=> 1,6-Dihydroxy-5-methylcyclohexa-2,4-dienecarboxylate + NAD+ (R05665, EC 1.14.12.-). Catalysed by benzoate/toluate 1,2-dioxygenase subunit alpha: cbdA; benzoate/toluate 1,2-dioxygenase subunit beta: cbdB; benzoate/toluate 1,2-dioxygenase reductase component: benC.
(8) 1,6-Dihydroxy-5-methylcyclohexa-2,4-dienecarboxylate <=> 2,3-Dihydroxytoluene. 1,6-Dihydroxy-5-methylcyclohexa-2,4-dienecarboxylate + NAD+ <=> 2,3-Dihydroxytoluene + CO2 + NADH + H+ (R05309, EC 1.3.1.-). Catalysed by dihydroxycyclohexadiene carboxylate dehydrogenase: ycdF.

Methylcitrate cycle (module M00982, complete in this genome):
(1) Oxaloacetate + Propanoyl-CoA <=> 2-Methylcitrate. 2-Methylcitrate + CoA <=> Propanoyl-CoA + Oxaloacetate + H2O (R00931, EC 2.3.3.5). Catalysed by 2-methylcitrate synthase: prpC2 (CATRI_02680).
(2) 2-Methylcitrate <=> 2-Methyl-trans-aconitate. Reaction R11263. No gene is listed for this step.
(3) 2-Methyl-trans-aconitate <=> (Z)-But-2-ene-1,2,3-tricarboxylate. Reaction R11264. No gene is listed for this step.
  Alternative to steps 2-3: 2-Methylcitrate <=> (Z)-But-2-ene-1,2,3-tricarboxylate. 2-Methylcitrate <=> (Z)-But-2-ene-1,2,3-tricarboxylate + H2O (R04424, EC 4.2.1.79). Catalysed by 2-methylcitrate dehydratase: prpD (CATRI_02670).
(4) (Z)-But-2-ene-1,2,3-tricarboxylate <=> (2S,3R)-3-Hydroxybutane-1,2,3-tricarboxylate. (2S,3R)-3-Hydroxybutane-1,2,3-tricarboxylate <=> (Z)-But-2-ene-1,2,3-tricarboxylate + H2O (R04425, EC 4.2.1.99). Catalysed by aconitate hydratase A / 2-methylisocitrate dehydratase: acn (CATRI_06730).
(5) (2S,3R)-3-Hydroxybutane-1,2,3-tricarboxylate <=> Succinate. (2S,3R)-3-Hydroxybutane-1,2,3-tricarboxylate <=> Pyruvate + Succinate (R00409, EC 4.1.3.30). Catalysed by isocitrate/methylisocitrate lyase: aceA (CATRI_03855); methylisocitrate lyase: bcpA (CATRI_02675).
(6) Succinate <=> Fumarate. Quinone + Succinate <=> Hydroquinone + Fumarate (R02164, EC 1.3.5.1). Catalysed by succinate dehydrogenase flavoprotein subunit: frdA (CATRI_01440); succinate dehydrogenase iron-sulfur subunit: frdB (CATRI_01445); succinate dehydrogenase cytochrome b subunit: CATRI_01435.
(7) Fumarate <=> (S)-Malate. (S)-Malate <=> Fumarate + H2O (R01082, EC 4.2.1.2). Catalysed by fumarate hydratase, class II: fumC (CATRI_04235).
(8) (S)-Malate <=> Oxaloacetate. (S)-Malate + NAD+ <=> Oxaloacetate + NADH + H+ (R00342, EC 1.1.1.37). Catalysed by malate dehydrogenase: mdh (CATRI_09730). Alternatively: (S)-Malate + Quinone <=> Oxaloacetate + Hydroquinone (R00361, EC 1.1.5.4). Catalysed by malate dehydrogenase (quinone): mqo (CATRI_08040).

Catechol ortho-cleavage, catechol => 3-oxoadipate (module M00568, complete in this genome):
(1) Catechol <=> cis,cis-Muconate. Catechol + Oxygen <=> cis,cis-Muconate (R00817, EC 1.13.11.1). Catalysed by catechol 1,2-dioxygenase: clcA2 (CATRI_09835).
(2) cis,cis-Muconate <=> (S)-5-Oxo-2,5-dihydrofuran-2-acetate (R06989, EC 5.5.1.1). Catalysed by muconate cycloisomerase: catB2 (CATRI_09830).
(3) (S)-5-Oxo-2,5-dihydrofuran-2-acetate <=> 2-Oxo-2,3-dihydrofuran-5-acetate (R06990, EC 5.3.3.4). Catalysed by muconolactone D-isomerase: catC (CATRI_05050).
(4) 2-Oxo-2,3-dihydrofuran-5-acetate <=> 3-Oxoadipate. 2-Oxo-2,3-dihydrofuran-5-acetate + H2O <=> 3-Oxoadipate (R02991, EC 3.1.1.24). Catalysed by 3-oxoadipate enol-lactonase: catD (CATRI_09765).

Phosphate acetyltransferase-acetate kinase pathway, acetyl-CoA => acetate (module M00579, complete in this genome):
(1) Acetyl-CoA <=> Acetyl phosphate. Acetyl-CoA + Orthophosphate <=> CoA + Acetyl phosphate (R00230, EC 2.3.1.8). Catalysed by phosphate acetyltransferase: pta (CATRI_11775).
(2) Acetyl phosphate <=> Acetate. ATP + Acetate <=> ADP + Acetyl phosphate (R00315, EC 2.7.2.1). Catalysed by acetate kinase: ackA (CATRI_11770).

Reductive pentose phosphate cycle (Calvin cycle) (module M00165, partly present):
(1) CO2 + D-Ribulose 1,5-bisphosphate <=> 3-Phospho-D-glycerate. Reaction R00024. No gene is listed for this step.
(2) 3-Phospho-D-glycerate <=> 3-Phospho-D-glyceroyl phosphate. ATP + 3-Phospho-D-glycerate <=> ADP + 3-Phospho-D-glyceroyl phosphate (R01512, EC 2.7.2.3). Catalysed by phosphoglycerate kinase: pgk (CATRI_06895).
(3) 3-Phospho-D-glyceroyl phosphate <=> D-Glyceraldehyde 3-phosphate. D-Glyceraldehyde 3-phosphate + Orthophosphate + NAD+ <=> 3-Phospho-D-glyceroyl phosphate + NADH + H+ (R01061, EC 1.2.1.12). Catalysed by glyceraldehyde 3-phosphate dehydrogenase (phosphorylating): gap1 (CATRI_03945), gap2 (CATRI_06900).
(4) D-Glyceraldehyde 3-phosphate <=> Glycerone phosphate (R01015, EC 5.3.1.1). Catalysed by triosephosphate isomerase (TIM): tpiA (CATRI_06890).
(5) D-Glyceraldehyde 3-phosphate + Glycerone phosphate <=> D-Fructose 1,6-bisphosphate. D-Fructose 1,6-bisphosphate <=> Glycerone phosphate + D-Glyceraldehyde 3-phosphate (R01068, EC 4.1.2.13). Catalysed by fructose-bisphosphate aldolase, class II: fba (CATRI_11825).
(6) D-Fructose 1,6-bisphosphate <=> D-Fructose 6-phosphate. D-Fructose 1,6-bisphosphate + H2O <=> D-Fructose 6-phosphate + Orthophosphate (R00762, EC 3.1.3.11). Catalysed by fructose-1,6-bisphosphatase II: glpX (CATRI_04240).
(7) D-Fructose 6-phosphate + D-Glyceraldehyde 3-phosphate <=> D-Erythrose 4-phosphate + D-Xylulose 5-phosphate. Reaction R01067 (tkt), as in step 8 of module M00004.
(8) D-Erythrose 4-phosphate + Glycerone phosphate <=> Sedoheptulose 1,7-bisphosphate. Sedoheptulose 1,7-bisphosphate <=> Glycerone phosphate + D-Erythrose 4-phosphate (R01829, EC 4.1.2.13). Catalysed by fructose-bisphosphate aldolase, class II: fba.
(9) From the product of step 7: D-Erythrose 4-phosphate + D-Fructose 6-phosphate <=> Sedoheptulose 7-phosphate + D-Glyceraldehyde 3-phosphate. Reaction R08575 (tal), as in step 7 of module M00004.
(10) From the product of step 8: Sedoheptulose 1,7-bisphosphate <=> Sedoheptulose 7-phosphate. Reaction R01845. No gene is listed for this step.
(11) Sedoheptulose 7-phosphate + D-Glyceraldehyde 3-phosphate <=> D-Ribose 5-phosphate + D-Xylulose 5-phosphate. Reaction R01641 (tkt), as in step 6 of module M00004.
(12) D-Ribose 5-phosphate <=> D-Ribulose 5-phosphate. Reaction R01056 (rpiB), as in step 5 of module M00004.
(13) From the product of step 11: D-Xylulose 5-phosphate <=> D-Ribulose 5-phosphate. Reaction R01529 (rpe), as in step 4 of module M00004.
(14) D-Ribulose 5-phosphate <=> D-Ribulose 1,5-bisphosphate. Reaction R01523. No gene is listed for this step.

Reductive citrate cycle (Arnon-Buchanan cycle) (module M00173, partly present):
(1) Acetyl-CoA <=> Pyruvate. Reaction R01196 or R10866. No gene is listed for this step.
(2) Pyruvate <=> Phosphoenolpyruvate. Reaction R00199 or R00206. No gene is listed for this step.
(3) Phosphoenolpyruvate <=> Oxaloacetate. Orthophosphate + Oxaloacetate <=> H2O + Phosphoenolpyruvate + CO2 (R00345, EC 4.1.1.31). Catalysed by phosphoenolpyruvate carboxylase: ppc (CATRI_06885).
  Alternative to steps 2-3: Pyruvate <=> Oxaloacetate. ATP + Pyruvate + HCO3- <=> ADP + Orthophosphate + Oxaloacetate (R00344, EC 6.4.1.1). Catalysed by pyruvate carboxylase: cfiB (CATRI_02685).
(4) Oxaloacetate <=> (S)-Malate. Reaction R00342 (mdh), as in step 8 of module M00982.
(5) (S)-Malate <=> Fumarate. Reaction R01082 (fumC), as in step 7 of module M00982.
(6) Fumarate <=> Succinate. Reaction R02164 (frdA, frdB, CATRI_01435), as in step 6 of module M00982.
(7) Succinate <=> Succinyl-CoA. Reaction R00405. No gene is listed for this step.
(8) Succinyl-CoA <=> 2-Oxoglutarate. Reaction R01197. No gene is listed for this step.
(9) 2-Oxoglutarate <=> Isocitrate. Isocitrate + NADP+ <=> 2-Oxoglutarate + CO2 + NADPH + H+ (R00267, EC 1.1.1.42). Catalysed by isocitrate dehydrogenase: icd (CATRI_02555).
(10) Isocitrate <=> cis-Aconitate. Isocitrate <=> cis-Aconitate + H2O (R01900, EC 4.2.1.3). Catalysed by aconitate hydratase A / 2-methylisocitrate dehydratase: acn.
(11) cis-Aconitate <=> Citrate. Citrate <=> cis-Aconitate + H2O (R01325, EC 4.2.1.3). Catalysed by aconitate hydratase A / 2-methylisocitrate dehydratase: acn.
(12) Citrate <=> (3S)-Citryl-CoA. Reaction R01322. No gene is listed for this step.
(13) (3S)-Citryl-CoA <=> Oxaloacetate + Acetyl-CoA. Reaction R00354. No gene is listed for this step.

Phenylacetate degradation, phenylaxetate => acetyl-CoA/succinyl-CoA (module M00878, partly present):
(1) Phenylacetic acid <=> Phenylacetyl-CoA. ATP + Phenylacetic acid + CoA <=> AMP + Diphosphate + Phenylacetyl-CoA (R02539, EC 6.2.1.30). Catalysed by phenylacetate-CoA ligase: paaK (CATRI_12845).
(2) Phenylacetyl-CoA <=> 2-(1,2-Epoxy-1,2-dihydrophenyl)acetyl-CoA. Phenylacetyl-CoA + Oxygen + NADPH + H+ <=> 2-(1,2-Epoxy-1,2-dihydrophenyl)acetyl-CoA + H2O + NADP+ (R09838, EC 1.14.13.149). Catalysed by ring-1,2-phenylacetyl-CoA epoxidase subunit PaaA: paaA (CATRI_12860); ring-1,2-phenylacetyl-CoA epoxidase subunit PaaB: paaB (CATRI_12865); ring-1,2-phenylacetyl-CoA epoxidase subunit PaaC: paaC (CATRI_12870); ring-1,2-phenylacetyl-CoA epoxidase subunit PaaD: paaD (CATRI_12875); ring-1,2-phenylacetyl-CoA epoxidase subunit PaaE: paaE (CATRI_12880).
(3) 2-(1,2-Epoxy-1,2-dihydrophenyl)acetyl-CoA <=> 2-Oxepin-2(3H)-ylideneacetyl-CoA. Reaction R09837. No gene is listed for this step.
(4) 2-Oxepin-2(3H)-ylideneacetyl-CoA <=> 3-Oxo-5,6-dehydrosuberyl-CoA semialdehyde. 2-Oxepin-2(3H)-ylideneacetyl-CoA + H2O <=> 3-Oxo-5,6-dehydrosuberyl-CoA semialdehyde (R09836, EC 3.3.2.12). Catalysed by oxepin-CoA hydrolase / 3-oxo-5,6-dehydrosuberyl-CoA semialdehyde dehydrogenase: paaZ (CATRI_12910).
(5) 3-Oxo-5,6-dehydrosuberyl-CoA semialdehyde <=> 3-Oxo-5,6-dehydrosuberyl-CoA. 3-Oxo-5,6-dehydrosuberyl-CoA semialdehyde + NADP+ + H2O <=> 3-Oxo-5,6-dehydrosuberyl-CoA + NADPH + H+ (R09820, EC 1.2.1.91). Catalysed by oxepin-CoA hydrolase / 3-oxo-5,6-dehydrosuberyl-CoA semialdehyde dehydrogenase: paaZ.
(6) 3-Oxo-5,6-dehydrosuberyl-CoA <=> 5-Carboxy-2-pentenoyl-CoA. Reaction R09839. No gene is listed for this step.
(7) 5-Carboxy-2-pentenoyl-CoA <=> (3S)-3-Hydroxyadipyl-CoA. Reaction R06942. No gene is listed for this step.
(8) (3S)-3-Hydroxyadipyl-CoA <=> 3-Oxoadipyl-CoA. (3S)-3-Hydroxyadipyl-CoA + NAD+ <=> 3-Oxoadipyl-CoA + NADH + H+ (R06941, EC 1.1.1.157). Catalysed by 3-hydroxybutyryl-CoA dehydrogenase: mmgB (CATRI_12900).
(9) 3-Oxoadipyl-CoA <=> Succinyl-CoA. Reaction R00829. No gene is listed for this step.

Assimilatory sulfate reduction, sulfate => H2S (module M00176, partly present):
(1) Sulfate <=> Adenylyl sulfate. ATP + Sulfate <=> Diphosphate + Adenylyl sulfate (R00529, EC 2.7.7.4). Catalysed by sulfate adenylyltransferase subunit 1: cysNC (CATRI_12145); sulfate adenylyltransferase subunit 2: cysD (CATRI_12150).
(2) Adenylyl sulfate <=> 3'-Phosphoadenylyl sulfate. Reaction R00509. No gene is listed for this step.
(3) 3'-Phosphoadenylyl sulfate <=> Sulfite. Thioredoxin + 3'-Phosphoadenylyl sulfate <=> Thioredoxin disulfide + Sulfite + Adenosine 3',5'-bisphosphate (R02021, EC 1.8.4.8). Catalysed by phosphoadenosine phosphosulfate reductase: cysH (CATRI_12155).
(4) Sulfite <=> Hydrogen sulfide. Hydrogen sulfide + 6 Oxidized ferredoxin + 3 H2O <=> Sulfite + 6 Reduced ferredoxin + 6 H+ (R00859, EC 1.8.7.1). Catalysed by sulfite reductase (ferredoxin): sir (CATRI_12160).

Denitrification, nitrate => nitrogen (module M00529, partly present):
(1) Nitrate <=> Nitrite. Nitrite + Acceptor + H2O <=> Nitrate + Reduced acceptor (R00798, EC 1.7.99.-). Catalysed by nitrate reductase / nitrite oxidoreductase, alpha subunit: narG (CATRI_05170); nitrate reductase / nitrite oxidoreductase, beta subunit: narY (CATRI_05165); nitrate reductase gamma subunit: narX1 (CATRI_05155).
(2) Nitrite <=> Nitric oxide. Nitric oxide + H2O + Ferricytochrome c <=> Nitrite + Ferrocytochrome c + H+ (R00783, EC 1.7.2.1). Catalysed by nitrite reductase (NO-forming): aniA (CATRI_05205). Alternatively: Nitric oxide + H2O + Oxidized azurin <=> Nitrite + Reduced azurin + H+ (R00785, EC 1.7.2.1). Catalysed by nitrite reductase (NO-forming): aniA.
(3) Nitric oxide <=> Nitrous oxide. Reaction R00294. No gene is listed for this step.
(4) Nitrous oxide <=> Nitrogen. Reaction R02804. No gene is listed for this step.

Further reactions:
  Acetyl-CoA <=> Malonyl-CoA. ATP + Acetyl-CoA + HCO3- <=> ADP + Orthophosphate + Malonyl-CoA (R00742, EC 6.4.1.2). Catalysed by acetyl-CoA/propionyl-CoA/long-chain acyl-CoA carboxylase, biotin carboxylase, biotin carboxyl carrier protein: accC (CATRI_02425), accA1 (CATRI_02705).
  Propenoyl-CoA <=> Propanoyl-CoA. Propanoyl-CoA + NADP+ <=> Propenoyl-CoA + NADPH + H+ (R00919, EC 1.3.1.-). Catalysed by acrylyl-CoA reductase (NADPH): acuI (CATRI_12945).
  Propanoyl-CoA <=> (S)-Methylmalonyl-CoA. ATP + Propanoyl-CoA + HCO3- <=> ADP + Orthophosphate + (S)-Methylmalonyl-CoA (R01859, EC 6.4.1.3). Catalysed by acetyl-CoA/propionyl-CoA/long-chain acyl-CoA carboxylase, biotin carboxylase, biotin carboxyl carrier protein: accC, accA1; propionyl-CoA/long-chain acyl-CoA carboxylase carboxyl transferase subunit: accD1 (CATRI_02740), accD2 (CATRI_02745); acyl-CoA carboxylase epsilon subunit: CATRI_02735.
  Acetoacetyl-CoA <=> Acetyl-CoA. 2 Acetyl-CoA <=> CoA + Acetoacetyl-CoA (R00238, EC 2.3.1.9). Catalysed by acetyl-CoA C-acetyltransferase: thlA (CATRI_00325), CATRI_09760.
  Oxaloacetate + Acetyl-CoA <=> Citrate. Citrate + CoA <=> Acetyl-CoA + H2O + Oxaloacetate (R00351, EC 2.3.3.1, 2.3.3.5). Catalysed by citrate synthase: gltA2 (CATRI_03385); 2-methylcitrate synthase: prpC2.
  Isocitrate <=> Oxalosuccinate. Isocitrate + NADP+ <=> Oxalosuccinate + NADPH + H+ (R01899, EC 1.1.1.42). Catalysed by isocitrate dehydrogenase: icd.
  Oxalosuccinate <=> 2-Oxoglutarate. Oxalosuccinate <=> 2-Oxoglutarate + CO2 (R00268, EC 1.1.1.42). Catalysed by isocitrate dehydrogenase: icd.
  2-Oxoglutarate <=> L-Glutamate. L-Glutamate + NADP+ + H2O <=> 2-Oxoglutarate + Ammonia + NADPH + H+ (R00248, EC 1.4.1.13, 1.4.1.3, 1.4.1.4). Catalysed by glutamate dehydrogenase (NAD(P)+): gdhA1 (CATRI_03905); glutamate dehydrogenase (NADP+): gdhA2 (CATRI_08395); glutamate synthase (NADPH) large chain: gltB1 (CATRI_00710); glutamate synthase (NADPH) small chain: gltB2 (CATRI_00715).
  5-Aminopentanoate <=> 5-Oxopentanoate. 5-Aminopentanoate + 2-Oxoglutarate <=> 5-Oxopentanoate + L-Glutamate (R02274, EC 2.6.1.48). Catalysed by 4-aminobutyrate aminotransferase / (S)-3-amino-2-methylpropionate transaminase / 5-aminovalerate transaminase: puuE (CATRI_03810).
  5-Oxopentanoate <=> Glutarate. 5-Oxopentanoate + NAD+ + H2O <=> Glutarate + NADH + H+ (R02401, EC 1.2.1.20). Catalysed by succinate-semialdehyde dehydrogenase / glutarate-semialdehyde dehydrogenase: gabD1 (CATRI_00395), gabD2 (CATRI_03005), gabD3 (CATRI_03790), davD (CATRI_03805).
  L-2-Aminoadipate 6-semialdehyde <=> L-2-Aminoadipate (R13037). Catalysed by L-aminoadipate-semialdehyde dehydrogenase: gabD4 (CATRI_03900).
  Glycine <=> L-Serine. 5,10-Methylenetetrahydrofolate + Glycine + H2O <=> Tetrahydrofolate + L-Serine (R00945, EC 2.1.2.1). Catalysed by glycine hydroxymethyltransferase: glyA1 (CATRI_04175).
  D-Glycerate <=> 2-Phospho-D-glycerate. D-Glycerate + ATP <=> 2-Phospho-D-glycerate + ADP (R08572, EC 2.7.1.165). Catalysed by glycerate 2-kinase: glxK (CATRI_08400), garK (CATRI_09905).
  2-Phospho-D-glycerate <=> Phosphoenolpyruvate. 2-Phospho-D-glycerate <=> Phosphoenolpyruvate + H2O (R00658, EC 4.2.1.11). Catalysed by enolase 1/2/3: eno (CATRI_04065).
  Formate + Tetrahydrofolate <=> 10-Formyltetrahydrofolate. Tetrahydrofolate + Formate + ATP <=> ADP + Orthophosphate + 10-Formyltetrahydrofolate (R00943, EC 6.3.4.3). Catalysed by formate--tetrahydrofolate ligase: fhs (CATRI_06585).
  10-Formyltetrahydrofolate <=> 5,10-Methenyltetrahydrofolate. 5,10-Methenyltetrahydrofolate + H2O <=> 10-Formyltetrahydrofolate + H+ (R01655, EC 3.5.4.9). Catalysed by methylenetetrahydrofolate dehydrogenase (NADP+) / methenyltetrahydrofolate cyclohydrolase: folD (CATRI_02525).
  5,10-Methenyltetrahydrofolate <=> 5,10-Methylenetetrahydrofolate. 5,10-Methylenetetrahydrofolate + NADP+ <=> 5,10-Methenyltetrahydrofolate + NADPH (R01220, EC 1.5.1.5). Catalysed by methylenetetrahydrofolate dehydrogenase (NADP+) / methenyltetrahydrofolate cyclohydrolase: folD.
  5,10-Methylenetetrahydrofolate <=> 5-Methyltetrahydrofolate. 5-Methyltetrahydrofolate + NAD+ <=> 5,10-Methylenetetrahydrofolate + NADH + H+ (R07168, EC 1.5.1.54). Catalysed by methylenetetrahydrofolate reductase (NADH): metF (CATRI_00210).
  (2R)-3-Sulfolactate <=> 3-Sulfopyruvate. (2R)-3-Sulfolactate + NAD+ <=> 3-Sulfopyruvate + NADH + H+ (R07136, EC 1.1.1.37). Catalysed by malate dehydrogenase: mdh.
  L-Aspartate <=> 4-Phospho-L-aspartate. ATP + L-Aspartate <=> ADP + 4-Phospho-L-aspartate (R00480, EC 2.7.2.4). Catalysed by aspartate kinase: lysC (CATRI_01075).
  4-Phospho-L-aspartate <=> L-Aspartate 4-semialdehyde. L-Aspartate 4-semialdehyde + Orthophosphate + NADP+ <=> 4-Phospho-L-aspartate + NADPH + H+ (R02291, EC 1.2.1.11). Catalysed by aspartate-semialdehyde dehydrogenase: asd (CATRI_01080).
  2-Hydroxy-5-carboxymethylmuconate semialdehyde <=> 5-Carboxymethyl-2-hydroxymuconate. 2-Hydroxy-5-carboxymethylmuconate semialdehyde + NAD+ + H2O <=> 5-Carboxymethyl-2-hydroxymuconate + NADH + H+ (R04418, EC 1.2.1.60). Catalysed by 5-carboxymethyl-2-hydroxymuconic-semialdehyde dehydrogenase: puuC (CATRI_00885).
  D-Fructose 6-phosphate <=> D-Fructose 1,6-bisphosphate. ATP + D-Fructose 6-phosphate <=> ADP + D-Fructose 1,6-bisphosphate (R00756, EC 2.7.1.11). Catalysed by ATP-dependent phosphofructokinase / diphosphate-dependent phosphofructokinase: pfkA (CATRI_05485).
  Nitrate <=> Nitrite. Nitrate + Hydroquinone <=> Nitrite + Quinone + H2O (R09497, EC 1.7.5.1). Catalysed by nitrate reductase / nitrite oxidoreductase, alpha subunit: narG; nitrate reductase / nitrite oxidoreductase, beta subunit: narY; nitrate reductase gamma subunit: narX1.
  Acetaldehyde <=> Acetate. Acetaldehyde + NADP+ + H2O <=> Acetate + NADPH + H+ (R00711, EC 1.2.1.-). Catalysed by aldehyde dehydrogenase: thcA (CATRI_12085).
  Succinate <=> Succinyl-CoA. Succinyl-CoA + Acetate <=> Acetyl-CoA + Succinate (R10343, EC 2.8.3.18). Catalysed by succinyl-CoA:acetate CoA-transferase: cat1 (CATRI_11030).
  (S)-Malate <=> Glyoxylate. (S)-Malate + CoA <=> Acetyl-CoA + H2O + Glyoxylate (R00472, EC 2.3.3.9). Catalysed by malate synthase: glcB (CATRI_03850).
  Pyruvate <=> Phosphoenolpyruvate. ATP + Pyruvate <=> ADP + Phosphoenolpyruvate (R00200, EC 2.7.1.40). Catalysed by pyruvate kinase: pyk1 (CATRI_08425), pyk2 (CATRI_12570).
  Pyruvate <=> Acetyl-CoA. Pyruvate + CoA + NAD+ <=> Acetyl-CoA + CO2 + NADH + H+ (R00209, EC 1.2.1.104). Catalysed by pyruvate dehydrogenase E1 component: aceE (CATRI_09150); dihydrolipoyl dehydrogenase: lpd (CATRI_01425); pyruvate dehydrogenase E2 component (dihydrolipoyllysine-residue acetyltransferase): aceF (CATRI_08915).
  Pyruvate <=> Acetyl-CoA. Acetyl-CoA + Formate <=> CoA + Pyruvate (R00212, EC 2.3.1.54). Catalysed by formate C-acetyltransferase: pflB2 (CATRI_06320).
  Pyruvate + Succinate semialdehyde <=> 2,4-Dihydroxyhept-2-enedioate. Succinate semialdehyde + Pyruvate <=> 2,4-Dihydroxyhept-2-enedioate (R01647, EC 4.1.2.52). Catalysed by 4-hydroxy-2-oxoheptanedioate aldolase: hpcH (CATRI_00900).
